MAG9 (Sahak212/metabolic_models): L-methionine biosynthesis IV
Organism: an organism or community that the file does not name
3 reactions and 4 genes.

1. ATP:L-aspartate 4-phosphotransferase, EC 2.7.2.4
   ATP + L-Aspartate ⇌ ADP + 4-Phospho-L-aspartate  (cytosol)
   Genes: contig_201_pilon_pilon_877383_876193

2. L-Aspartate-4-semialdehyde:NADP+ oxidoreductase (phosphorylating), EC 1.2.1.11
   Phosphate + NADP + L-Aspartate4-semialdehyde ⇌ H+ + NADPH + 4-Phospho-L-aspartate  (cytosol)
   Genes: contig_201_pilon_pilon_683108_684097

3. L-aspartate semialdehyde sulfurtransferase, EC 2.8.1.16
   3 H+ + H2S + L-Aspartate4-semialdehyde + 2 Reducedferredoxin → H2O + Homocysteine + 2 Oxidizedferredoxin  (cytosol)
   Genes: contig_201_pilon_pilon_1089175_1088351 or contig_201_pilon_pilon_1088506_1087964